Alanine and Aspartate Metabolism in an organism or community that the file does not name
Subsystem of H_parainfluenzae (behzadk/ParaGEM), a genome-scale metabolic model of an organism or community that the file does not name. It holds 8 reactions and 7 genes.
The model file names no subsystems; reactions are grouped by the subsystem or pathway that their identifiers have in BiGG, VMH, KEGG or MetaCyc, so a group may be only a fragment of its pathway.

1. Alanine racemase (ALAR), EC 5.1.1.1
   L-Alanine ⇌ D-Alanine  (cytosol)
   Genes: EGC72105_1

2. L-alanine transaminase (ALATA_L), EC 2.6.1.2
   2-Oxoglutarate + L-Alanine ⇌ L-Glutamate + Pyruvate  (cytosol)
   Genes: EGC72611_1

3. Aspartate transaminase (ASPTA), EC 2.6.1.1
   2-Oxoglutarate + L-Aspartate ⇌ L-Glutamate + Oxaloacetate  (cytosol)
   Genes: EGC72267_1

4. Aspartate semialdehyde dehydrogenase  irreversible (ASADi), EC 1.2.1.11
   4-Phospho-L-aspartate + H+ + NADPH → L-Aspartate 4-semialdehyde + NADP+ + Phosphate  (cytosol)
   Genes: EGC73214_1

5. L-asparaginase (ASNNpp), EC 3.5.1.38
   L-Asparagine + H2O → L-Aspartate + Ammonium  (periplasm)
   Genes: EGC73056_1

6. L-asparaginase (ASNN), EC 3.5.1.38
   L-Asparagine + H2O → L-Aspartate + Ammonium  (cytosol)
   Genes: EGC73056_1

7. Asparagine synthetase (ASNS2), EC 6.3.1.1
   L-Aspartate + ATP + Ammonium → AMP + L-Asparagine + H+ + Diphosphate  (cytosol)
   Genes: EGC73302_1

8. L-aspartase (ASPT), EC 4.3.1.1
   L-Aspartate → Fumarate + Ammonium  (cytosol)
   Genes: EGC71482_1

Genes: EGC72105_1, EGC72611_1, EGC73214_1, EGC73056_1, EGC73302_1, EGC71482_1, EGC72267_1